Nucleotides in Homo sapiens
Subsystem of Homo sapiens (SystemsBioinformatics/ecmtool), a genome-scale metabolic model of Homo sapiens. It holds 19 reactions and 51 genes.

1. Adenylate kinase (ADK1), EC 2.7.4.3
   AMP C10H12N5O7P + ATP C10H12N5O13P3 ⇌ 2 ADP C10H12N5O10P2  (cytosol)
   Genes: AK1

2. Adenylate cyclase (ADNCYC), EC 4.6.1.1
   ATP C10H12N5O13P3 → CAMP C10H11N5O6P + Diphosphate  (cytosol)
   Genes: ADCY8 or ADCY3 or ADCY7 or ADCY5 or ADCY6 or ADCY6 or ADCY4 or ADCY2 or ADCY1 or ADCY9

3. 3',5'-cyclic-nucleotide phosphodiesterase (PDE1), EC 3.1.4.17, 3.1.4.53
   CAMP C10H11N5O6P + H2O → AMP C10H12N5O7P + H+  (cytosol)
   Genes: PDE8A or PDE4D or PDE10A or PDE4A or PDE8B or PDE3B or PDE2A or PDE4C or PDE8A or PDE7A or PDE8A or PDE8A or PDE8A or PDE11A or PDE1C or PDE4B or PDE3A or PDE7A or PDE7B or PDE1A or PDE1B or PDE1A or PDE3B

4. Adenosine monophosphate deaminase (AMPDA), EC 3.5.4.17, 3.5.4.6
   AMP C10H12N5O7P + H2O + H+ → IMP C10H11N4O8P + Ammonium  (cytosol)
   Genes: AMPD3

5. IMP dehydrogenase (IMPD), EC 1.1.1.205
   H2O + IMP C10H11N4O8P + Nicotinamide adenine dinucleotide → H+ + Nicotinamide adenine dinucleotide - reduced + Xanthosine 5'-phosphate  (cytosol)
   Genes: IMPDH2 or IMPDH1 or IMPDH1

6. GMP synthase (GMPS2), EC 6.3.5.2
   ATP C10H12N5O13P3 + L-Glutamine + H2O + Xanthosine 5'-phosphate → AMP C10H12N5O7P + L-Glutamate + GMP C10H12N5O8P + 2 H+ + Diphosphate  (cytosol)
   Genes: GMPS

7. Guanylate kinase (GMP:ATP) (GK1), EC 2.7.4.8
   ATP C10H12N5O13P3 + GMP C10H12N5O8P ⇌ ADP C10H12N5O10P2 + GDP C10H12N5O11P2  (cytosol)
   Genes: GUK1

8. GMP reductase (GMPR), EC 1.7.1.7
   GMP C10H12N5O8P + 2 H+ + Nicotinamide adenine dinucleotide phosphate - reduced → IMP C10H11N4O8P + Nicotinamide adenine dinucleotide phosphate + Ammonium  (cytosol)
   Genes: GMPR

9. 5'-nucleotidase (GMP) (NTD9), EC 3.1.3.5
   GMP C10H12N5O8P + H2O → Guanosine + Phosphate  (cytosol)
   Genes: NT5C2

10. Ap4A hydrolase, asymmetrically (AP4AH1), EC 3.6.1.17, 3.6.1.61
   P1,P4-Bis(5'-adenosyl) tetraphosphate + H2O → AMP C10H12N5O7P + ATP C10H12N5O13P3 + 2 H+  (cytosol)
   Genes: NUDT2 or NUDT2 or NUDT2

11. Cytidylate kinase (CMP) (CYTK1), EC 2.7.4.14, 2.7.4.25
   ATP C10H12N5O13P3 + CMP C9H12N3O8P ⇌ ADP C10H12N5O10P2 + CDP C9H12N3O11P2  (cytosol)
   Genes: CMPK1

12. Nucleoside-diphosphate kinase (ATP:CDP) (NDPK3), EC 2.7.4.6
   ATP C10H12N5O13P3 + CDP C9H12N3O11P2 ⇌ ADP C10H12N5O10P2 + CTP C9H12N3O14P3  (cytosol)
   Genes: NME6 or NME3 or NME7 or NME7 or NME12_AT2 or NME12_AT1

13. Guanylate cyclase (GUACYC), EC 4.6.1.1, 4.6.1.2
   GTP C10H12N5O14P3 → 3',5'-Cyclic GMP + Diphosphate  (cytosol)
   Genes: NPR2 or Gucy1A3B3_AT1 or GUCY2F or Gucy1A2B2_AT1 or GUCY2D or Gucy1A2B3_AT1 or Gucy1A3B2_AT1 or NPR2 or GUCY2C or NPR1

14. Nucleoside-diphosphate kinase (ATP:GDP) (NDPK1), EC 2.7.4.6
   ATP C10H12N5O13P3 + GDP C10H12N5O11P2 ⇌ ADP C10H12N5O10P2 + GTP C10H12N5O14P3  (cytosol)
   Genes: NME6 or NME3 or NME12_AT2 or NME12_AT1 or NME7 or NME7

15. 5'-nucleotidase (AMP) (NTD7), EC 3.1.3.5
   AMP C10H12N5O7P + H2O → Adenosine + Phosphate  (cytosol)
   Genes: NT5C2

16. Adenosine kinase (ADNK1), EC 2.7.1.20, 2.7.1.74
   Adenosine + ATP C10H12N5O13P3 → ADP C10H12N5O10P2 + AMP C10H12N5O7P + H+  (cytosol)
   Genes: ADK or ADK

17. Purine-nucleoside phosphorylase (Adenosine) (PUNP1), EC 2.4.2.1
   Adenosine + Phosphate ⇌ Adenine + Alpha-D-Ribose 1-phosphate  (cytosol)
   Genes: ZNF384

18. UMP kinase (UMPK), EC 2.7.4.14, 2.7.4.22, 2.7.4.4
   ATP C10H12N5O13P3 + UMP C9H11N2O9P ⇌ ADP C10H12N5O10P2 + UDP C9H11N2O12P2  (cytosol)
   Genes: CMPK1

19. Nucleoside-diphosphate kinase (ATP:UDP) (NDPK2), EC 2.7.4.6
   ATP C10H12N5O13P3 + UDP C9H11N2O12P2 ⇌ ADP C10H12N5O10P2 + UTP C9H11N2O15P3  (cytosol)
   Genes: NME12_AT2 or NME7 or NME3 or NME6 or NME7 or NME12_AT1